Pathway: Metabolic pathways - Neoehrlichia mikurensis (part 3 of 3)
KEGG pathway nmik01100
Organism: Neoehrlichia mikurensis (Prokaryotes > Bacteria > Alphaproteobacteria > Neoehrlichia)
The steps and any description are KEGG's general ones. This genome's genes are matched to them by orthology.

[Further reactions]
- 3-Methyl-2-oxobutanoic acid <=> 2-Dehydropantoate. 5,10-Methylenetetrahydrofolate + 3-Methyl-2-oxobutanoic acid + H2O <=> Tetrahydrofolate + 2-Dehydropantoate (R01226, EC 2.1.2.11). Catalysed by 3-methyl-2-oxobutanoate hydroxymethyltransferase: panB (LUA81_01030).
- Pantetheine 4'-phosphate <=> Dephospho-CoA. ATP + Pantetheine 4'-phosphate <=> Diphosphate + Dephospho-CoA (R03035, EC 2.7.7.3). Catalysed by pantetheine-phosphate adenylyltransferase: coaD (LUA81_03840).
- 3-Amino-2-oxopropyl phosphate <=> Pyridoxine phosphate. 3-Amino-2-oxopropyl phosphate + 1-Deoxy-D-xylulose 5-phosphate <=> Pyridoxine phosphate + Orthophosphate + 2 H2O (R05838, EC 2.6.99.2). Catalysed by pyridoxine 5-phosphate synthase: LUA81_03545.
- Pyridoxine phosphate <=> Pyridoxal phosphate. Pyridoxine phosphate + Oxygen <=> Hydrogen peroxide + Pyridoxal phosphate (R00278, EC 1.4.3.5). Catalysed by pyridoxamine 5'-phosphate oxidase: pdxH (LUA81_03040).
- IMP <=> Inosine. IMP + H2O <=> Inosine + Orthophosphate (R01126, EC 3.1.3.5). Catalysed by 5'/3'-nucleotidase: surE (LUA81_03610).
- AMP <=> Adenosine. AMP + H2O <=> Adenosine + Orthophosphate (R00183, EC 3.1.3.5). Catalysed by 5'/3'-nucleotidase: surE.
- Ammonia <=> L-Glutamine. ATP + L-Glutamate + Ammonia <=> ADP + Orthophosphate + L-Glutamine (R00253, EC 6.3.1.2). Catalysed by glutamine synthetase: glnA (LUA81_02245), LUA81_02825.
- (2R)-3-Sulfolactate <=> 3-Sulfopyruvate. (2R)-3-Sulfolactate + NAD+ <=> 3-Sulfopyruvate + NADH + H+ (R07136, EC 1.1.1.37). Catalysed by malate dehydrogenase: mdh.
- L-Tyrosine <=> 3-(4-Hydroxyphenyl)pyruvate. L-Tyrosine + 2-Oxoglutarate <=> 3-(4-Hydroxyphenyl)pyruvate + L-Glutamate (R00734, EC 2.6.1.1). Catalysed by aspartate aminotransferase: LUA81_03900.
- Iminoaspartate <=> Quinolinate. Quinolinate + 2 H2O + Orthophosphate <=> Iminoaspartate + Glycerone phosphate (R04292, EC 2.5.1.72). Catalysed by quinolinate synthase: nadA (LUA81_02025).
- (R)-Pantoate + beta-Alanine <=> Pantothenate. ATP + (R)-Pantoate + beta-Alanine <=> AMP + Diphosphate + Pantothenate (R02473, EC 6.3.2.1). Catalysed by pantoate--beta-alanine ligase: panC (LUA81_01480).
- Dephospho-CoA <=> CoA. ATP + Dephospho-CoA <=> ADP + CoA (R00130, EC 2.7.1.24). Catalysed by dephospho-CoA kinase: coaE (LUA81_03565).
- Dihydrolipoylprotein <=> Lipoylprotein. Dihydrolipoylprotein + NAD+ <=> Lipoylprotein + NADH + H+ (R03815, EC 1.8.1.4). Catalysed by dihydrolipoyl dehydrogenase: lpdA.
- 1-Acyl-sn-glycerol 3-phosphate <=> Phosphatidate. Phosphatidate + CoA <=> 1-Acyl-sn-glycerol 3-phosphate + Acyl-CoA (R02241, EC 2.3.1.51). Catalysed by 1-acyl-sn-glycerol-3-phosphate acyltransferase: LUA81_02180.
- GMP <=> Guanosine. GMP + H2O <=> Guanosine + Orthophosphate (R01227, EC 3.1.3.5). Catalysed by 5'/3'-nucleotidase: surE.
- 4-Amino-5-hydroxymethyl-2-methylpyrimidine <=> 4-Amino-2-methyl-5-(phosphooxymethyl)pyrimidine. ATP + 4-Amino-5-hydroxymethyl-2-methylpyrimidine <=> ADP + 4-Amino-2-methyl-5-(phosphooxymethyl)pyrimidine (R03471, EC 2.7.1.49). Catalysed by hydroxymethylpyrimidine/phosphomethylpyrimidine kinase: thiD.
- Phenylpyruvate <=> L-Phenylalanine. L-Phenylalanine + 2-Oxoglutarate <=> Phenylpyruvate + L-Glutamate (R00694, EC 2.6.1.1). Catalysed by aspartate aminotransferase: LUA81_03900.
- Ubiquinone + NADH + H+ => Ubiquinol + NAD+. Ubiquinone + NADH + H+ + 4 H+ <=> Ubiquinol + NAD+ + 4 H+ (R11945, EC 7.1.1.2). Catalysed by NADH-quinone oxidoreductase subunit A: ndhC (LUA81_03625); NADH-quinone oxidoreductase subunit B: LUA81_03620; NADH-quinone oxidoreductase subunit C: LUA81_03615; NADH-quinone oxidoreductase subunit D: LUA81_04610; NADH-quinone oxidoreductase subunit E: nuoE (LUA81_04605); NADH-quinone oxidoreductase subunit F: nuoF (LUA81_04050); NADH-quinone oxidoreductase subunit G: nuoG (LUA81_04625); NADH-quinone oxidoreductase subunit H: nuoH (LUA81_04620); NADH-quinone oxidoreductase subunit I: nuoI (LUA81_04140); NADH-quinone oxidoreductase subunit J: LUA81_04055; NADH-quinone oxidoreductase subunit K: nuoK (LUA81_04060); NADH-quinone oxidoreductase subunit L: nuoL (LUA81_04065); NADH-quinone oxidoreductase subunit M: LUA81_04070; NADH-quinone oxidoreductase subunit N: LUA81_04075.
- D-Ribose 5-phosphate <=> 5-Phospho-alpha-D-ribose 1-diphosphate. ATP + D-Ribose 5-phosphate <=> AMP + 5-Phospho-alpha-D-ribose 1-diphosphate (R01049, EC 2.7.6.1). Catalysed by ribose-phosphate pyrophosphokinase: LUA81_01325.
- 2-Oxoadipate <=> Glutaryl-CoA. 2-Oxoadipate + CoA + NAD+ <=> Glutaryl-CoA + CO2 + NADH + H+ (R01933, EC 1.2.1.-). Catalysed by dihydrolipoyl dehydrogenase: lpdA; 2-oxoglutarate dehydrogenase E2 component (dihydrolipoamide succinyltransferase): odhB.
- Malonyl-[acyl-carrier protein] + Hexadecanoyl-[acp] <=> 3-Oxostearoyl-[acp]. Hexadecanoyl-[acp] + Malonyl-[acyl-carrier protein] <=> 3-Oxostearoyl-[acp] + Acyl-carrier protein + CO2 (R07762, EC 2.3.1.179). Catalysed by 3-oxoacyl-[acyl-carrier-protein] synthase II: fabF.
- 3-Oxostearoyl-[acp] <=> (3R)-3-Hydroxyoctadecanoyl-[acyl-carrier protein]. 3-Oxostearoyl-[acp] + NADPH + H+ <=> (3R)-3-Hydroxyoctadecanoyl-[acyl-carrier protein] + NADP+ (R07763, EC 1.1.1.100). Catalysed by 3-oxoacyl-[acyl-carrier protein] reductase: fabG.
- (3R)-3-Hydroxyoctadecanoyl-[acyl-carrier protein] <=> (2E)-Octadecenoyl-[acp]. (3R)-3-Hydroxyoctadecanoyl-[acyl-carrier protein] <=> (2E)-Octadecenoyl-[acp] + H2O (R07764, EC 2.3.1.-, 4.2.1.-). Catalysed by 3-hydroxyacyl-[acyl-carrier-protein] dehydratase: fabZ.
- (2E)-Octadecenoyl-[acp] <=> Octadecanoyl-[acyl-carrier protein]. (2E)-Octadecenoyl-[acp] + NADH + H+ <=> Octadecanoyl-[acyl-carrier protein] + NAD+ (R07765, EC 1.3.1.9). Catalysed by enoyl-[acyl-carrier protein] reductase I: LUA81_03525; enoyl-[acyl-carrier protein] reductase II: LUA81_02865.
- CoA <=> Acyl-carrier protein. CoA + Apo-[acyl-carrier protein] <=> Adenosine 3',5'-bisphosphate + Acyl-carrier protein (R01625, EC 2.7.8.7). Catalysed by holo-[acyl-carrier protein] synthase: LUA81_03820.
- Acetyl-CoA <=> Malonyl-CoA. Malonyl-CoA <=> Acetyl-CoA + CO2 (R00233, EC 4.1.1.9). Catalysed by malonyl-CoA decarboxylase: LUA81_03510.
- L-Glutamate <=> L-Glutamine. L-Glutamine + H2O <=> L-Glutamate + Ammonia (R00256, EC 3.5.1.2, 6.3.5.5). Catalysed by carbamoyl-phosphate synthase large subunit: carB; carbamoyl-phosphate synthase small subunit: carA; phosphoribosylformylglycinamidine synthase subunit PurQ / glutaminase: LUA81_00700.
- L-Glutamate <=> (S)-1-Pyrroline-5-carboxylate. (S)-1-Pyrroline-5-carboxylate + NAD+ + 2 H2O <=> L-Glutamate + NADH + H+ (R00707, EC 1.2.1.88). Catalysed by RHH-type transcriptional regulator, proline utilization regulon repressor / proline dehydrogenase / delta 1-pyrroline-5-carboxylate dehydrogenase: putA.
- 2-Oxoglutarate <=> L-Glutamate. L-Glutamate + NAD+ + H2O <=> 2-Oxoglutarate + Ammonia + NADH + H+ (R00243, EC 1.4.1.2). Catalysed by glutamate dehydrogenase: LUA81_03700.
- (4R)-4-Hydroxy-2-oxoglutarate <=> L-erythro-4-Hydroxyglutamate. L-erythro-4-Hydroxyglutamate + 2-Oxoglutarate <=> (4R)-4-Hydroxy-2-oxoglutarate + L-Glutamate (R05052, EC 2.6.1.1). Catalysed by aspartate aminotransferase: LUA81_03900.
- L-erythro-4-Hydroxyglutamate <=> L-1-Pyrroline-3-hydroxy-5-carboxylate. L-1-Pyrroline-3-hydroxy-5-carboxylate + NAD+ + 2 H2O <=> L-erythro-4-Hydroxyglutamate + NADH + H+ (R04444, EC 1.2.1.88). Catalysed by RHH-type transcriptional regulator, proline utilization regulon repressor / proline dehydrogenase / delta 1-pyrroline-5-carboxylate dehydrogenase: putA.
- L-erythro-4-Hydroxyglutamate <=> L-1-Pyrroline-3-hydroxy-5-carboxylate. L-1-Pyrroline-3-hydroxy-5-carboxylate + NADP+ + 2 H2O <=> L-erythro-4-Hydroxyglutamate + NADPH + H+ (R04445, EC 1.2.1.88). Catalysed by RHH-type transcriptional regulator, proline utilization regulon repressor / proline dehydrogenase / delta 1-pyrroline-5-carboxylate dehydrogenase: putA.
- L-erythro-4-Hydroxyglutamate <=> L-4-Hydroxyglutamate semialdehyde. L-erythro-4-Hydroxyglutamate + NADH + H+ <=> L-4-Hydroxyglutamate semialdehyde + NAD+ + H2O (R05051, EC 1.2.1.88). Catalysed by RHH-type transcriptional regulator, proline utilization regulon repressor / proline dehydrogenase / delta 1-pyrroline-5-carboxylate dehydrogenase: putA.
- Pyruvate <=> Acetyl-CoA. Pyruvate + CoA + NAD+ <=> Acetyl-CoA + CO2 + NADH + H+ (R00209, EC 1.2.1.104). Catalysed by pyruvate dehydrogenase E1 component subunit alpha: pdhA (LUA81_01205); pyruvate dehydrogenase E1 component subunit beta: LUA81_02420; dihydrolipoyl dehydrogenase: lpdA; pyruvate dehydrogenase E2 component (dihydrolipoyllysine-residue acetyltransferase): LUA81_02290.
- Pyruvate <=> L-Cysteine. L-Cysteine + H2O <=> Hydrogen sulfide + Pyruvate + Ammonia (R00782, EC 4.4.1.13). Catalysed by cysteine-S-conjugate beta-lyase: LUA81_03050.
- L-Cystine <=> Thiocysteine. L-Cystine + H2O <=> Pyruvate + Ammonia + Thiocysteine (R02408, EC 4.4.1.13). Catalysed by cysteine-S-conjugate beta-lyase: LUA81_03050.
- L-Cysteate <=> 3-Sulfopyruvate. L-Cysteate + 2-Oxoglutarate <=> 3-Sulfopyruvate + L-Glutamate (R02433, EC 2.6.1.1). Catalysed by aspartate aminotransferase: LUA81_03900.
- D-Alanine <=> D-Alanyl-D-alanine. ATP + 2 D-Alanine <=> ADP + Orthophosphate + D-Alanyl-D-alanine (R01150, EC 6.3.2.4). Catalysed by D-alanine-D-alanine ligase: LUA81_00795.
- 3-Sulfinylpyruvate <=> 3-Sulfino-L-alanine. 3-Sulfino-L-alanine + 2-Oxoglutarate <=> 3-Sulfinylpyruvate + L-Glutamate (R02619, EC 2.6.1.1). Catalysed by aspartate aminotransferase: LUA81_03900.
- L-Cysteine + [Enzyme]-cysteine <=> [Enzyme]-S-sulfanylcysteine. [Enzyme]-cysteine + L-Cysteine <=> [Enzyme]-S-sulfanylcysteine + L-Alanine (R07460, EC 2.8.1.7). Catalysed by cysteine desulfurase: LUA81_04665, LUA81_04670.
- Mercaptopyruvate <=> L-Cysteine. L-Cysteine + 2-Oxoglutarate <=> Mercaptopyruvate + Glutamate (R00896, EC 2.6.1.1). Catalysed by aspartate aminotransferase: LUA81_03900.
- 2-Oxoglutarate <=> Succinyl-CoA. 2-Oxoglutarate + CoA + NAD+ <=> Succinyl-CoA + CO2 + NADH + H+ (R08549, EC 1.2.1.105). Catalysed by 2-oxoglutarate dehydrogenase E1 component: LUA81_03450; dihydrolipoyl dehydrogenase: lpdA; 2-oxoglutarate dehydrogenase E2 component (dihydrolipoamide succinyltransferase): odhB.
- D-Glutamate <=> D-Glutamine. D-Glutamine + H2O <=> D-Glutamate + Ammonia (R01579, EC 3.5.1.2). Catalysed by phosphoribosylformylglycinamidine synthase subunit PurQ / glutaminase: LUA81_00700.
- Itaconate <=> Itaconyl-CoA. ATP + Itaconate + CoA <=> ADP + Orthophosphate + Itaconyl-CoA (R02404, EC 6.2.1.5). Catalysed by succinyl-CoA synthetase alpha subunit: sucD; succinyl-CoA synthetase beta subunit: sucC.
- Xanthosine 5'-phosphate <=> Xanthosine. Xanthosine 5'-phosphate + H2O <=> Xanthosine + Orthophosphate (R02719, EC 3.1.3.5). Catalysed by 5'/3'-nucleotidase: surE.
- dGTP <=> Deoxyguanosine. dGTP + H2O <=> Deoxyguanosine + Triphosphate (R01856, EC 3.1.5.1). Catalysed by dGTPase: LUA81_04155.
- Deoxyguanosine <=> dGMP. dGMP + H2O <=> Deoxyguanosine + Orthophosphate (R01968, EC 3.1.3.5). Catalysed by 5'/3'-nucleotidase: surE.
- Tetrahydrofolate <=> 10-Formyltetrahydrofolate. L-Methionyl-tRNA + 10-Formyltetrahydrofolate <=> Tetrahydrofolate + N-Formylmethionyl-tRNA (R03940, EC 2.1.2.9). Catalysed by methionyl-tRNA formyltransferase: fmt (LUA81_03175).
- Tetrahydrofolate <=> 5,10-Methenyltetrahydrofolate. 5'-Phosphoribosylglycinamide + 5,10-Methenyltetrahydrofolate + H2O <=> 5'-Phosphoribosyl-N-formylglycinamide + Tetrahydrofolate (R04326, EC 2.1.2.2). Catalysed by phosphoribosylglycinamide formyltransferase 1: purN.
- dADP <=> dAMP. ATP + dAMP <=> ADP + dADP (R01547, EC 2.7.4.3). Catalysed by adenylate kinase: LUA81_00400.
- dAMP <=> Deoxyadenosine. dAMP + H2O <=> Deoxyadenosine + Orthophosphate (R02088, EC 3.1.3.5). Catalysed by 5'/3'-nucleotidase: surE.
- Dimethylallyl diphosphate <=> tRNA containing 6-isopentenyladenosine. Dimethylallyl diphosphate + tRNA adenine <=> Diphosphate + tRNA containing 6-isopentenyladenosine (R01122, EC 2.5.1.75). Catalysed by tRNA dimethylallyltransferase: miaA (LUA81_04035).
- D-Fructose 1-phosphate <=> Glycerone phosphate. D-Fructose 1-phosphate <=> Glycerone phosphate + D-Glyceraldehyde (R02568, EC 4.1.2.13). Catalysed by fructose-bisphosphate aldolase, class I: LUA81_02285.
- CTP <=> CMP. CTP + H2O <=> CMP + Diphosphate (R00515, EC 3.6.1.-). Catalysed by nucleoside triphosphate pyrophosphatase: LUA81_00005.
- CMP <=> Cytidine. CMP + H2O <=> Cytidine + Orthophosphate (R00511, EC 3.1.3.5). Catalysed by 5'/3'-nucleotidase: surE.
- dCTP <=> dUTP. dCTP + H2O <=> dUTP + Ammonia (R02325, EC 3.5.4.13). Catalysed by dCTP deaminase: dcd (LUA81_01015).
- dUDP <=> dUMP. ATP + dUMP <=> ADP + dUDP (R02098, EC 2.7.4.9). Catalysed by dTMP kinase: tmk.
- L-Serine <=> 5,10-Methylenetetrahydromethanopterin. L-Serine + 5,6,7,8-Tetrahydromethanopterin <=> 5,10-Methylenetetrahydromethanopterin + Glycine + H2O (R09099, EC 2.1.2.1). Catalysed by glycine hydroxymethyltransferase: LUA81_00925.
- Uroporphyrinogen I <=> Coproporphyrinogen I. Uroporphyrinogen I <=> Coproporphyrinogen I + 4 CO2 (R04972, EC 4.1.1.37). Catalysed by uroporphyrinogen decarboxylase: hemE.
- Heme <=> Heme O. Heme + H2O + trans,trans-Farnesyl diphosphate <=> Heme O + Diphosphate (R07411, EC 2.5.1.141). Catalysed by heme o synthase: cyoE (LUA81_01245).
- Heme O <=> Heme A. Heme O + H2O + 2 Acceptor <=> Heme A + 2 Reduced acceptor (R07412, EC 1.17.99.9). Catalysed by heme a synthase: LUA81_01035.
- UMP <=> UTP. UTP + H2O <=> UMP + Diphosphate (R00662, EC 3.6.1.-). Catalysed by nucleoside triphosphate pyrophosphatase: LUA81_00005.
- UMP <=> Uridine. UMP + H2O <=> Uridine + Orthophosphate (R00963, EC 3.1.3.5). Catalysed by 5'/3'-nucleotidase: surE.
- Thiamin diphosphate <=> Thiamin triphosphate. Thiamin diphosphate + ADP <=> Thiamin triphosphate + AMP (R11319, EC 2.7.4.3). Catalysed by adenylate kinase: LUA81_00400.
- 2-Polyprenyl-6-methoxyphenol <=> 2-Polyprenyl-6-methoxy-1,4-benzoquinone. 2-Polyprenyl-6-methoxyphenol + Oxygen <=> 2-Polyprenyl-6-methoxy-1,4-benzoquinone + H2O (R08773, EC 1.14.13.-). Catalysed by 2-octaprenyl-6-methoxyphenol hydroxylase: LUA81_01950.
- 2-Polyprenyl-6-methoxy-1,4-benzoquinone <=> 2-Polyprenyl-3-methyl-6-methoxy-1,4-benzoquinone. 2-Polyprenyl-6-methoxy-1,4-benzoquinone + S-Adenosyl-L-methionine <=> 2-Polyprenyl-3-methyl-6-methoxy-1,4-benzoquinone + S-Adenosyl-L-homocysteine (R08774). Catalysed by demethylmenaquinone methyltransferase / 2-methoxy-6-polyprenyl-1,4-benzoquinol methylase: LUA81_01220.
- 2-Polyprenyl-3-methyl-6-methoxy-1,4-benzoquinone <=> 2-Polyprenyl-3-methyl-5-hydroxy-6-methoxy-1,4-benzoquinone. 2-Polyprenyl-3-methyl-6-methoxy-1,4-benzoquinone + Reduced acceptor + Oxygen <=> 2-Polyprenyl-3-methyl-5-hydroxy-6-methoxy-1,4-benzoquinone + Acceptor + H2O (R08775, EC 1.14.13.-). Catalysed by 3-demethoxyubiquinol 3-hydroxylase: LUA81_03285.
- meso-2,6-Diaminoheptanedioate <=> UDP-N-acetylmuramoyl-L-alanyl-gamma-D-glutamyl-meso-2,6-diaminopimelate. ATP + UDP-N-acetylmuramoyl-L-alanyl-D-glutamate + meso-2,6-Diaminoheptanedioate <=> ADP + Orthophosphate + UDP-N-acetylmuramoyl-L-alanyl-gamma-D-glutamyl-meso-2,6-diaminopimelate (R02788, EC 6.3.2.13). Catalysed by UDP-N-acetylmuramoyl-L-alanyl-D-glutamate--2,6-diaminopimelate ligase: LUA81_03045.
- UDP-N-acetylmuramoyl-L-alanyl-gamma-D-glutamyl-meso-2,6-diaminopimelate <=> UDP-N-acetylmuramoyl-L-alanyl-D-glutamyl-6-carboxy-L-lysyl-D-alanyl-D-alanine. ATP + UDP-N-acetylmuramoyl-L-alanyl-gamma-D-glutamyl-meso-2,6-diaminopimelate + D-Alanyl-D-alanine <=> ADP + Orthophosphate + UDP-N-acetylmuramoyl-L-alanyl-D-glutamyl-6-carboxy-L-lysyl-D-alanyl-D-alanine (R04617, EC 6.3.2.10). Catalysed by UDP-N-acetylmuramoyl-tripeptide--D-alanyl-D-alanine ligase: murF (LUA81_00060).
- UDP-N-acetylmuramoyl-L-alanyl-D-glutamyl-6-carboxy-L-lysyl-D-alanyl-D-alanine <=> Undecaprenyl-diphospho-N-acetylmuramoyl-L-alanyl-D-glutamyl-meso-2,6-diaminopimeloyl-D-alanyl-D-alanine. UDP-N-acetylmuramoyl-L-alanyl-D-glutamyl-6-carboxy-L-lysyl-D-alanyl-D-alanine + di-trans,poly-cis-Undecaprenyl phosphate <=> UMP + Undecaprenyl-diphospho-N-acetylmuramoyl-L-alanyl-D-glutamyl-meso-2,6-diaminopimeloyl-D-alanyl-D-alanine (R05630, EC 2.7.8.13). Catalysed by phospho-N-acetylmuramoyl-pentapeptide-transferase: mraY (LUA81_02240).
- Undecaprenyl-diphospho-N-acetylmuramoyl-L-alanyl-D-glutamyl-meso-2,6-diaminopimeloyl-D-alanyl-D-alanine <=> Undecaprenyl-diphospho-N-acetylmuramoyl-(N-acetylglucosamine)-L-alanyl-D-glutamyl-meso-2,6-diaminopimeloyl-D-alanyl-D-alanine. Undecaprenyl-diphospho-N-acetylmuramoyl-L-alanyl-D-glutamyl-meso-2,6-diaminopimeloyl-D-alanyl-D-alanine + UDP-N-acetyl-alpha-D-glucosamine <=> Undecaprenyl-diphospho-N-acetylmuramoyl-(N-acetylglucosamine)-L-alanyl-D-glutamyl-meso-2,6-diaminopimeloyl-D-alanyl-D-alanine + UDP (R05032, EC 2.4.1.227). Catalysed by UDP-N-acetylglucosamine--N-acetylmuramyl-(pentapeptide) pyrophosphoryl-undecaprenol N-acetylglucosamine transferase: LUA81_03685.
- Nicotinate D-ribonucleotide <=> Nicotinate D-ribonucleoside. Nicotinate D-ribonucleotide + H2O <=> Nicotinate D-ribonucleoside + Orthophosphate (R03346, EC 3.1.3.5). Catalysed by 5'/3'-nucleotidase: surE.
- NAD+ <=> NADP+. ATP + NAD+ <=> ADP + NADP+ (R00104, EC 2.7.1.23). Catalysed by NAD+ kinase: LUA81_01180.
- dGDP <=> dGMP. ATP + dGMP <=> ADP + dGDP (R02090, EC 2.7.4.8). Catalysed by guanylate kinase: gmk.
- Pyridoxal phosphate <=> Pyridoxamine phosphate. Pyridoxamine phosphate + H2O + Oxygen <=> Pyridoxal phosphate + Ammonia + Hydrogen peroxide (R00277, EC 1.4.3.5). Catalysed by pyridoxamine 5'-phosphate oxidase: pdxH.
- dTTP <=> dTMP. dTTP + H2O <=> dTMP + Diphosphate (R11323, EC 3.6.1.-). Catalysed by nucleoside triphosphate pyrophosphatase: LUA81_00005.
- Thymidine <=> dTMP. dTMP + H2O <=> Thymidine + Orthophosphate (R01569, EC 3.1.3.5). Catalysed by 5'/3'-nucleotidase: surE.
- Reduced FMN <=> Prenylated FMNH2. Dimethylallyl phosphate + Reduced FMN <=> Prenylated FMNH2 + Orthophosphate (R11225, EC 2.5.1.129). Catalysed by flavin prenyltransferase: LUA81_04730.
- L-Glutamate 5-semialdehyde <=> L-Glutamate. L-Glutamate 5-semialdehyde + NAD+ + H2O <=> L-Glutamate + NADH + H+ (R00245, EC 1.2.1.88). Catalysed by RHH-type transcriptional regulator, proline utilization regulon repressor / proline dehydrogenase / delta 1-pyrroline-5-carboxylate dehydrogenase: putA.
- sn-Glycerol 3-phosphate <=> Glycerone phosphate. sn-Glycerol 3-phosphate + NAD+ <=> Glycerone phosphate + NADH + H+ (R00842, EC 1.1.1.94). Catalysed by glycerol-3-phosphate dehydrogenase (NAD(P)+): LUA81_00780.
- sn-Glycerol 3-phosphate <=> Glycerone phosphate. sn-Glycerol 3-phosphate + NADP+ <=> Glycerone phosphate + NADPH + H+ (R00844, EC 1.1.1.94). Catalysed by glycerol-3-phosphate dehydrogenase (NAD(P)+): LUA81_00780.
- sn-Glycerol 3-phosphate <=> 1-Acyl-sn-glycerol 3-phosphate. Acyl phosphate + sn-Glycerol 3-phosphate <=> 1-Acyl-sn-glycerol 3-phosphate + Orthophosphate (R12241, EC 2.3.1.275). Catalysed by acyl phosphate:glycerol-3-phosphate acyltransferase: plsY (LUA81_01985).
- CDP-diacylglycerol <=> Phosphatidylglycerophosphate. CDP-diacylglycerol + sn-Glycerol 3-phosphate <=> CMP + Phosphatidylglycerophosphate (R01801, EC 2.7.8.5). Catalysed by CDP-diacylglycerol---glycerol-3-phosphate 3-phosphatidyltransferase: pgsA (LUA81_01525).
- Phosphatidylglycerophosphate <=> Phosphatidylglycerol. Phosphatidylglycerophosphate + H2O <=> Phosphatidylglycerol + Orthophosphate (R02029, EC 3.1.3.27). Catalysed by phosphatidylglycerophosphatase A: LUA81_03135.
- Cys-Gly <=> Glycine + L-Cysteine. Cys-Gly + H2O <=> L-Cysteine + Glycine (R00899, EC 3.4.11.1). Catalysed by leucyl aminopeptidase: LUA81_00685.
- Glutathione <=> R-S-Glutathione. RX + Glutathione <=> Halide + R-S-Glutathione (R03522, EC 2.5.1.18). Catalysed by glutathione S-transferase: LUA81_03415.
- R-S-Cysteinylglycine <=> S-Substituted L-cysteine. R-S-Cysteinylglycine + H2O <=> S-Substituted L-cysteine + Glycine (R04951, EC 3.4.11.1). Catalysed by leucyl aminopeptidase: LUA81_00685.
- ITP <=> IDP. ATP + IDP <=> ADP + ITP (R00722, EC 2.7.4.6). Catalysed by nucleoside-diphosphate kinase: ndk.
- Acyl-[acyl-carrier protein] <=> trans-2,3-Dehydroacyl-[acyl-carrier protein]. Acyl-[acyl-carrier protein] + NADP+ <=> trans-2,3-Dehydroacyl-[acyl-carrier protein] + NADPH + H+ (R01404, EC 1.3.1.10). Catalysed by enoyl-[acyl-carrier protein] reductase I: LUA81_03525.
- Deoxycytidine <=> dCMP. dCMP + H2O <=> Deoxycytidine + Orthophosphate (R01664, EC 3.1.3.5). Catalysed by 5'/3'-nucleotidase: surE.
- Pyridoxal <=> Pyridoxamine. Pyridoxamine + H2O + Oxygen <=> Pyridoxal + Ammonia + Hydrogen peroxide (R01710, EC 1.4.3.5). Catalysed by pyridoxamine 5'-phosphate oxidase: pdxH.
- Pyridoxal <=> Pyridoxine. Pyridoxine + Oxygen <=> Pyridoxal + Hydrogen peroxide (R01711, EC 1.4.3.5). Catalysed by pyridoxamine 5'-phosphate oxidase: pdxH.
- Nicotinamide-beta-riboside <=> Nicotinamide D-ribonucleotide. Nicotinamide D-ribonucleotide + H2O <=> Nicotinamide-beta-riboside + Orthophosphate (R02323, EC 3.1.3.5). Catalysed by 5'/3'-nucleotidase: surE.
- Deoxyuridine <=> dUMP. dUMP + H2O <=> Deoxyuridine + Orthophosphate (R02102, EC 3.1.3.5). Catalysed by 5'/3'-nucleotidase: surE.
- 3-Oxoacyl-[acyl-carrier protein] <=> (3R)-3-Hydroxyacyl-[acyl-carrier protein]. (3R)-3-Hydroxyacyl-[acyl-carrier protein] + NADP+ <=> 3-Oxoacyl-[acyl-carrier protein] + NADPH + H+ (R02767, EC 1.1.1.100). Catalysed by 3-oxoacyl-[acyl-carrier protein] reductase: fabG.
- (3R)-3-Hydroxyacyl-[acyl-carrier protein] <=> trans-2,3-Dehydroacyl-[acyl-carrier protein]. (3R)-3-Hydroxyacyl-[acyl-carrier protein] <=> trans-2,3-Dehydroacyl-[acyl-carrier protein] + H2O (R10208, EC 4.2.1.59). Catalysed by 3-hydroxyacyl-[acyl-carrier-protein] dehydratase: fabZ.
- UDP-N-acetylmuramoyl-L-alanine <=> UDP-N-acetylmuramoyl-L-alanyl-D-glutamate. ATP + UDP-N-acetylmuramoyl-L-alanine + D-Glutamate <=> ADP + Orthophosphate + UDP-N-acetylmuramoyl-L-alanyl-D-glutamate (R02783, EC 6.3.2.9). Catalysed by UDP-N-acetylmuramoylalanine--D-glutamate ligase: murD (LUA81_02895).
- UDP-N-acetylmuramoyl-L-alanyl-gamma-D-glutamyl-L-lysine <=> UDPMurNAc(oyl-L-Ala-D-gamma-Glu-L-Lys-D-Ala-D-Ala). ATP + UDP-N-acetylmuramoyl-L-alanyl-gamma-D-glutamyl-L-lysine + D-Alanyl-D-alanine <=> ADP + Orthophosphate + UDPMurNAc(oyl-L-Ala-D-gamma-Glu-L-Lys-D-Ala-D-Ala) (R04573, EC 6.3.2.10). Catalysed by UDP-N-acetylmuramoyl-tripeptide--D-alanyl-D-alanine ligase: murF.
- UDPMurNAc(oyl-L-Ala-D-gamma-Glu-L-Lys-D-Ala-D-Ala) <=> MurAc(oyl-L-Ala-D-gamma-Glu-L-Lys-D-Ala-D-Ala)-diphospho-undecaprenol. UDPMurNAc(oyl-L-Ala-D-gamma-Glu-L-Lys-D-Ala-D-Ala) + di-trans,poly-cis-Undecaprenyl phosphate <=> UMP + MurAc(oyl-L-Ala-D-gamma-Glu-L-Lys-D-Ala-D-Ala)-diphospho-undecaprenol (R05629, EC 2.7.8.13). Catalysed by phospho-N-acetylmuramoyl-pentapeptide-transferase: mraY.
- MurAc(oyl-L-Ala-D-gamma-Glu-L-Lys-D-Ala-D-Ala)-diphospho-undecaprenol <=> Undecaprenyl-diphospho-N-acetylmuramoyl-(N-acetylglucosamine)-L-alanyl-gamma-D-glutamyl-L-lysyl-D-alanyl-D-alanine. MurAc(oyl-L-Ala-D-gamma-Glu-L-Lys-D-Ala-D-Ala)-diphospho-undecaprenol + UDP-N-acetyl-alpha-D-glucosamine <=> Undecaprenyl-diphospho-N-acetylmuramoyl-(N-acetylglucosamine)-L-alanyl-gamma-D-glutamyl-L-lysyl-D-alanyl-D-alanine + UDP (R05662, EC 2.4.1.227). Catalysed by UDP-N-acetylglucosamine--N-acetylmuramyl-(pentapeptide) pyrophosphoryl-undecaprenol N-acetylglucosamine transferase: LUA81_03685.
- UDP-N-acetylmuramoyl-L-alanine <=> UDP-N-acetylmuramate. ATP + UDP-N-acetylmuramate + L-Alanine <=> ADP + Orthophosphate + UDP-N-acetylmuramoyl-L-alanine (R03193, EC 6.3.2.8). Catalysed by UDP-N-acetylmuramate--alanine ligase: murC (LUA81_02510).
- 3'-AMP <=> Adenosine. 3'-AMP + H2O <=> Adenosine + Orthophosphate (R01562, EC 3.1.3.6). Catalysed by 5'/3'-nucleotidase: surE.
- 3'-UMP <=> Uridine. 3'-UMP + H2O <=> Uridine + Orthophosphate (R01877, EC 3.1.3.6). Catalysed by 5'/3'-nucleotidase: surE.
- Carbamate <=> Carbamoyl phosphate. ATP + Carbamate <=> ADP + Carbamoyl phosphate (R01395, EC 6.3.5.5). Catalysed by carbamoyl-phosphate synthase large subunit: carB; carbamoyl-phosphate synthase small subunit: carA.
- D-Allose 6-phosphate <=> D-Allulose 6-phosphate (R09030, EC 5.3.1.6). Catalysed by ribose 5-phosphate isomerase B: rpiB.
- Glutaminyl-tRNA <=> L-Glutamyl-tRNA(Gln). Glutaminyl-tRNA + L-Glutamate + Orthophosphate + ADP <=> L-Glutamyl-tRNA(Gln) + L-Glutamine + ATP + H2O (R03905, EC 6.3.5.7). Catalysed by aspartyl-tRNA(Asn)/glutamyl-tRNA(Gln) amidotransferase subunit A: gatA (LUA81_03995); aspartyl-tRNA(Asn)/glutamyl-tRNA(Gln) amidotransferase subunit B: gatB (LUA81_03515).
- 3'-CMP <=> Cytidine. 3'-CMP + H2O <=> Cytidine + Orthophosphate (R02370, EC 3.1.3.6). Catalysed by 5'/3'-nucleotidase: surE.
- L-Selenocystathionine <=> Selenohomocysteine. L-Selenocystathionine + H2O <=> Selenohomocysteine + Ammonia + Pyruvate (R04941, EC 4.4.1.13). Catalysed by cysteine-S-conjugate beta-lyase: LUA81_03050.
- L-Selenomethionine <=> Selenomethionyl-tRNA(Met). ATP + L-Selenomethionine + tRNA(Met) <=> AMP + Diphosphate + Selenomethionyl-tRNA(Met) (R04773, EC 6.1.1.10). Catalysed by methionyl-tRNA synthetase: metG (LUA81_01225).
- Guanosine 3'-phosphate <=> Guanosine. Guanosine 3'-phosphate + H2O <=> Guanosine + Orthophosphate (R02148, EC 3.1.3.6). Catalysed by 5'/3'-nucleotidase: surE.
- (S)-2-Aminobutanoate <=> gamma-L-Glutamyl-L-2-aminobutyrate. ATP + L-Glutamate + (S)-2-Aminobutanoate <=> ADP + Orthophosphate + gamma-L-Glutamyl-L-2-aminobutyrate (R10993, EC 6.3.2.2). Catalysed by glutamate---cysteine ligase: gshA.
- gamma-L-Glutamyl-L-2-aminobutyrate <=> Ophthalmate. ATP + gamma-L-Glutamyl-L-2-aminobutyrate + Glycine <=> ADP + Orthophosphate + Ophthalmate (R10994, EC 6.3.2.3). Catalysed by glutathione synthase: gshB.
- Acyl-[acyl-carrier protein] <=> Acyl phosphate. Acyl-[acyl-carrier protein] + Orthophosphate <=> Acyl phosphate + Acyl-carrier protein (R12240, EC 2.3.1.274). Catalysed by phosphate acyltransferase: plsX (LUA81_00320).
- Acyl-[acyl-carrier protein] + Malonyl-[acyl-carrier protein] <=> 3-Oxoacyl-[acyl-carrier protein] + CO2 + Acyl-carrier protein (R02768, EC 2.3.1.179). Catalysed by 3-oxoacyl-[acyl-carrier-protein] synthase II: fabF.

[Other genes on the map]
- petA (LUA81_04855): ubiquinol-cytochrome c reductase iron-sulfur subunit [K00411; EC 7.1.1.8]
- LUA81_04850: cytochrome b/b6 [K00412]
- LUA81_04845: cytochrome c1 [K00413]
- LUA81_01550: F0F1 ATP synthase subunit A [K02108]
- LUA81_01555: F0F1 ATP synthase subunit C [K02110]
- atpA (LUA81_02345): F0F1 ATP synthase subunit alpha [K02111; EC 7.1.2.2, 7.2.2.1]
- atpD (LUA81_04750): F0F1 ATP synthase subunit beta [K02112; EC 7.1.2.2, 7.2.2.1]
- LUA81_01425: cytochrome c oxidase assembly protein [K02258]
- ctaD (LUA81_01240): cytochrome c oxidase subunit I [K02274; EC 7.1.1.9]
- coxB (LUA81_01235): cytochrome c oxidase subunit II [K02275; EC 7.1.1.9]
- LUA81_01995: cytochrome c oxidase subunit 3 [K02276; EC 7.1.1.9]
- LUA81_03490: penicillin-binding protein 2 [K03587; EC 3.4.16.4]
- mrdA (LUA81_02275): penicillin-binding protein 2 [K05515; EC 3.4.16.4]
- LUA81_01485: D-alanyl-D-alanine carboxypeptidase [K07258; EC 3.4.16.4]
- LUA81_00840: cytochrome c family protein [K08738]

[Modules complete in this genome]
- Ornithine biosynthesis, glutamate => ornithine (M00028)
- De novo purine biosynthesis, PRPP + glutamine => IMP (M00048)
- Adenine ribonucleotide biosynthesis, IMP => ADP,ATP (M00049)
- Guanine ribonucleotide biosynthesis, IMP => GDP,GTP (M00050)
- Pyrimidine ribonucleotide biosynthesis, UMP => UDP/UTP,CDP/CTP (M00052)
- Deoxyribonucleotide biosynthesis, ADP/GDP/CDP/UDP => dATP/dGTP/dCTP/dUTP (M00053)
- NADH:quinone oxidoreductase, prokaryotes (M00144)
- Citrate cycle, first carbon oxidation, oxaloacetate => 2-oxoglutarate (M00010)
- PRPP biosynthesis, ribose-5P => PRPP (M00005)
- Glutathione biosynthesis, glutamate => glutathione (M00118)
- Pentose phosphate pathway, non-oxidative phase, fructose-6P => ribose-5P (M00007)
- Lysine biosynthesis, succinyl-DAP pathway, aspartate => lysine (M00016)
- Cytochrome bc1 complex respiratory unit (M00151)
- Cytochrome c oxidase, prokaryotes (M00155)
- Fatty acid biosynthesis, elongation (M00083)
- Pyruvate oxidation, pyruvate => acetyl-CoA (M00307)
- Phosphatidylethanolamine (PE) biosynthesis, PA => PS => PE (M00093)
- CAM (Crassulacean acid metabolism), light (M00169)
- Arginine biosynthesis, ornithine => arginine (M00844)
- Lipoic acid biosynthesis, plants and bacteria, octanoyl-ACP => dihydrolipoyl-E2/H (M00881)
- Pyrimidine deoxyribonucleotide biosynthesis, UDP => dTTP (M00938)
- Proline degradation, proline => glutamate (M00970)
- UDP-GlcNAc biosynthesis, prokaryotes, Fru-6P => UDP-GlcNAc (M00909)
- UDP-MurNAc biosynthesis, Fru-6P => UDP-MurNAc (M00995)
